One subsystem of Saha2011- Genome-scale metabolic network of Zea mays (iRS1563) (LucianaMartins26/DielModels), a genome-scale metabolic model of Zea mays: 38 reactions and 21 genes.
The model file names no subsystems; reactions are grouped by the subsystem or pathway that their identifiers have in BiGG, VMH, KEGG or MetaCyc, so a group may be only a fragment of its pathway.

reaction | equation | compartment | EC | gene rule | PMID
D-glucose:acceptor 1-oxidoreductase | Hydrogen-acceptor Day + D-Glucose Day <-> Hydrogen-donor Day + D-Glucono-1,5-lactone Day | cytoplasm Day | - | LOC100272982 | -
beta-D-Glucose:NAD+ 1-oxoreductase | NADH Day + H+ Day + D-Glucono-1,5-lactone Day -> NAD+ Day + beta-D-Glucose Day | cytoplasm Day | - | LOC100193894 or LOC100193894 or LOC100193894 or GRMZM2G379044 | -
ATP:D-ribose 5-phosphotransferase | ATP Day + D-Ribose Day <-> ADP Day + 2 H+ Day + D-Ribose 5-phosphate Day | cytoplasm Day | - | LOC100285190 | -
ATP:D-ribose-5-phosphate diphosphotransferase | ATP Day + D-Ribose 5-phosphate Day <-> AMP Day + 2 H+ Day + 5-Phospho-alpha-D-ribose 1-diphosphate Day | cytoplasm Day | - | LOC100192349 or LOC542435 or LOC542435 | -
6-Phospho-D-glucono-1,5-lactone lactonohydrolase | H2O Day + D-Glucono-1,5-lactone 6-phosphate Day <-> H+ Day + 6-Phospho-D-gluconate Day | cytoplasm Day | - | LOC100285676 and LOC100285676 and LOC100285676 and LOC100285676 and LOC100285676 and LOC100285676 | -
Deoxyribokinase | ADP Day + 2 H+ Day + 2-Deoxy-D-ribose 5-phosphate Day <-> ATP Day + Deoxyribose Day | cytoplasm Day | - | - | -
Sedoheptulose-7-phosphate:D-glyceraldehyde-3-phosphate glycolaldehyde transferase | D-Glyceraldehyde 3-phosphate Day + Sedoheptulose 7-phosphate Day <-> D-Ribose 5-phosphate Day + D-Xylulose 5-phosphate Day | periplasm Day | - | LOC103638108 or LOC103638108 | -
D-ribose-5-phosphate aldose-ketose-isomerase | D-Ribose 5-phosphate Day <-> D-Ribulose 5-phosphate Day | periplasm Day | - | LOC100281949 | -
D-Ribulose-5-phosphate 3-epimerase | D-Ribulose 5-phosphate Day <-> D-Xylulose 5-phosphate Day | periplasm Day | - | GRMZM2G324738 | -
beta-D-Fructose 6-phosphate:D-glyceraldehyde-3-phosphate glycolaldehyde transferase | D-Glyceraldehyde 3-phosphate Day + beta-D-Fructose 6-phosphate Day <-> D-Xylulose 5-phosphate Day + D-Erythrose 4-phosphate Day | periplasm Day | - | LOC100284704 and LOC100280755 | -
ATP:D-Gluconate 6-phosphotransferase | ATP Day + D-Gluconic acid Day -> ADP Day + 2 H+ Day + 6-Phospho-D-gluconate Day | cytoplasm Day | - | LOC100502333 | -
beta-D-Glucose-6-phosphate:NADP+ 1-oxoreductase | NADP+ Day + beta-D-Glucose 6-phosphate Day -> NADPH Day + H+ Day + D-Glucono-1,5-lactone 6-phosphate Day | periplasm Day | - | - | -
6-Phospho-D-glucono-1,5-lactone lactonohydrolase | H2O Day + D-Glucono-1,5-lactone 6-phosphate Day <-> H+ Day + 6-Phospho-D-gluconate Day | periplasm Day | - | GRMZM2G127664 and LOC100191900 and GRMZM2G127664 | -
6-phospho-D-gluconate:NADP+ 2-oxidoreductase (decarboxylating) | NADP+ Day + 6-Phospho-D-gluconate Day -> NADPH Day + CO2 Day + D-Ribulose 5-phosphate Day | periplasm Day | - | GRMZM2G324738 | -
2-Deoxy-D-ribose 1-phosphate 1,5-phosphomutase | 2-Deoxy-D-ribose 1-phosphate Day <-> 2-Deoxy-D-ribose 5-phosphate Day | cytoplasm Day | - | LOC103647610 | -
Ribose 1-phosphokinase | D-Ribose 1,5-bisphosphate Day -> alpha-D-Ribose 1-phosphate Day | cytoplasm Day | - | LOC100273486 | -
D-glucose:acceptor 1-oxidoreductase | Hydrogen-acceptor Night + D-Glucose Night <-> D-Glucono-1,5-lactone Night + Hydrogen-donor Night | cytoplasm Night | - | - | -
beta-D-Glucose:NAD+ 1-oxoreductase | NADH Night + H+ Night + D-Glucono-1,5-lactone Night -> NAD+ Night + beta-D-Glucose Night | cytoplasm Night | - | - | -
ATP:D-ribose 5-phosphotransferase | D-Ribose Night + ATP Night <-> ADP Night + 2 H+ Night + D-Ribose 5-phosphate Night | cytoplasm Night | - | - | -
ATP:D-ribose-5-phosphate diphosphotransferase | D-Ribose 5-phosphate Night + ATP Night <-> AMP Night + 2 H+ Night + 5-Phospho-alpha-D-ribose 1-diphosphate Night | cytoplasm Night | - | - | -
6-Phospho-D-glucono-1,5-lactone lactonohydrolase | H2O Night + D-Glucono-1,5-lactone 6-phosphate Night <-> H+ Night + 6-Phospho-D-gluconate Night | cytoplasm Night | - | - | -
Deoxyribokinase | ADP Night + 2 H+ Night + 2-Deoxy-D-ribose 5-phosphate Night <-> Deoxyribose Night + ATP Night | cytoplasm Night | - | - | -
Sedoheptulose-7-phosphate:D-glyceraldehyde-3-phosphate glycolaldehyde transferase | Sedoheptulose 7-phosphate Night + D-Glyceraldehyde 3-phosphate Night <-> D-Ribose 5-phosphate Night + D-Xylulose 5-phosphate Night | periplasm Night | - | - | -
D-ribose-5-phosphate aldose-ketose-isomerase | D-Ribose 5-phosphate Night <-> D-Ribulose 5-phosphate Night | periplasm Night | - | - | -
D-Ribulose-5-phosphate 3-epimerase | D-Ribulose 5-phosphate Night <-> D-Xylulose 5-phosphate Night | periplasm Night | - | - | -
beta-D-Fructose 6-phosphate:D-glyceraldehyde-3-phosphate glycolaldehyde transferase | beta-D-Fructose 6-phosphate Night + D-Glyceraldehyde 3-phosphate Night <-> D-Xylulose 5-phosphate Night + D-Erythrose 4-phosphate Night | periplasm Night | - | - | -
ATP:D-Gluconate 6-phosphotransferase | D-Gluconic acid Night + ATP Night -> 6-Phospho-D-gluconate Night + ADP Night + 2 H+ Night | cytoplasm Night | - | - | -
beta-D-Glucose-6-phosphate:NADP+ 1-oxoreductase | beta-D-Glucose 6-phosphate Night + NADP+ Night -> NADPH Night + H+ Night + D-Glucono-1,5-lactone 6-phosphate Night | periplasm Night | - | - | -
6-Phospho-D-glucono-1,5-lactone lactonohydrolase | D-Glucono-1,5-lactone 6-phosphate Night + H2O Night <-> H+ Night + 6-Phospho-D-gluconate Night | periplasm Night | - | - | -
6-phospho-D-gluconate:NADP+ 2-oxidoreductase (decarboxylating) | 6-Phospho-D-gluconate Night + NADP+ Night -> NADPH Night + CO2 Night + D-Ribulose 5-phosphate Night | periplasm Night | - | - | -
2-Deoxy-D-ribose 1-phosphate 1,5-phosphomutase | 2-Deoxy-D-ribose 1-phosphate Night <-> 2-Deoxy-D-ribose 5-phosphate Night | cytoplasm Night | - | - | -
Ribose 1-phosphokinase | D-Ribose 1,5-bisphosphate Night -> alpha-D-Ribose 1-phosphate Night | cytoplasm Night | - | - | -
D-Xylulose 5-phosphate D-glyceraldehyde-3-phosphate-lyase (adding phosphate; acetyl-phosphate-forming) | Orthophosphate Day + D-Xylulose 5-phosphate Day -> H2O Day + D-Glyceraldehyde 3-phosphate Day + Acetyl phosphate Day | cytoplasm Day | - | (LOC100191513 and LOC100273293 and LOC100273293 and LOC100191513) or LOC100191513 | -
beta-D-Fructose 6-phosphate:D-glyceraldehyde-3-phosphate glycolaldehyde transferase | D-Glyceraldehyde 3-phosphate Day + beta-D-Fructose 6-phosphate Day <-> D-Xylulose 5-phosphate Day + D-Erythrose 4-phosphate Day | cytoplasm Day | - | LOC103634608 or LOC103634608 | -
sedoheptulose-7-phosphate:D-glyceraldehyde-3-phosphate glyceronetransferase | D-Fructose 6-phosphate Day + D-Erythrose 4-phosphate Day -> D-Glyceraldehyde 3-phosphate Day + Sedoheptulose 7-phosphate Day | cytoplasm Day | - | LOC100191875 | -
D-Xylulose 5-phosphate D-glyceraldehyde-3-phosphate-lyase (adding phosphate; acetyl-phosphate-forming) | D-Xylulose 5-phosphate Night + Orthophosphate Night -> H2O Night + D-Glyceraldehyde 3-phosphate Night + Acetyl phosphate Night | cytoplasm Night | - | - | -
beta-D-Fructose 6-phosphate:D-glyceraldehyde-3-phosphate glycolaldehyde transferase | D-Glyceraldehyde 3-phosphate Night + beta-D-Fructose 6-phosphate Night <-> D-Xylulose 5-phosphate Night + D-Erythrose 4-phosphate Night | cytoplasm Night | - | - | -
sedoheptulose-7-phosphate:D-glyceraldehyde-3-phosphate glyceronetransferase | D-Fructose 6-phosphate Night + D-Erythrose 4-phosphate Night -> D-Glyceraldehyde 3-phosphate Night + Sedoheptulose 7-phosphate Night | cytoplasm Night | - | - | -

Genes: LOC100272982, LOC100192349, LOC542435, LOC100285190, LOC100281949, LOC100193894, GRMZM2G379044, GRMZM2G324738, LOC100191513, LOC100273293, LOC103638108, LOC100502333, LOC103634608, LOC100284704, LOC100280755, LOC100285676, GRMZM2G127664, LOC100191900, LOC103647610, LOC100273486, LOC100191875

Subsystem: Pentose phosphate pathway